Glycine cleavage system in Nocardia farcinica IFM 10152
Subsystem of Nocardia_farcinica_IFM_10152_SEED_model (yw595/SEED), a genome-scale metabolic model of Nocardia farcinica IFM 10152. It holds 3 reactions and 6 genes.

reaction | equation | compartment | EC | gene rule | PMID
glycine:lipoylprotein oxidoreductase (decarboxylating and | Glycine + H+ + Lipoylprotein → CO2 + S-Aminomethyldihydrolipoylprotein | cytosol | 1.4.4.2 | peg.2453 | -
S-aminomethyldihydrolipoylprotein:(6S)-tetrahydrofolate | Tetrahydrofolate + S-Aminomethyldihydrolipoylprotein → NH3 + 5-10-Methylenetetrahydrofolate + Dihydrolipolprotein | cytosol | 2.1.2.10 | peg.1712 and peg.2448 | -
dihydrolipoylprotein:NAD+ oxidoreductase | NAD + Dihydrolipolprotein ⇌ NADH + H+ + Lipoylprotein | cytosol | 1.8.1.4 | (peg.1004) or (peg.2448) or (peg.2448 and peg.2453) or (peg.4821) or (peg.5061) | -